iECH74115_1262 (pascalaldo/bigg_models_data): genome-scale metabolic model of an organism or community that the file does not name
File iECH74115_1262.xml in the GitHub repository pascalaldo/bigg_models_data.

The model has 2697 reactions, 1918 metabolites and 1261 genes. Metabolites by compartment: cytosol 1061, periplasm 472, extracellular space 385.
The model file names no subsystems; reactions are grouped by the subsystem or pathway that their identifiers have in BiGG, VMH, KEGG or MetaCyc, so a group may be only a fragment of its pathway.

Subsystems (reactions, genes):
- Transport, Inner Membrane: 328, 232
- Transport, Outer Membrane Porin: 287, 6
- Glycerophospholipid metabolism: 248, 26
- Cofactor and Prosthetic Group Biosynthesis: 226, 178
- Exchange and demand reactions: 219, 0
- Exchange/demand reaction: 173, 0
- Alternate Carbon Metabolism: 173, 139
- Nucleotide Salvage Pathway: 141, 79
- Cell Envelope Biosynthesis: 132, 48
- Inorganic Ion Transport and Metabolism: 117, 71
- Lipopolysaccharide Biosynthesis / Recycling: 59, 46
- Membrane Lipid Metabolism: 49, 14
- Transport, Outer Membrane: 46, 23
- Oxidative Phosphorylation: 45, 80
- Arginine and proline metabolism: 41, 40
- Murein Recycling: 38, 29
- Purine and Pyrimidine Biosynthesis: 25, 22
- Tyrosine, Tryptophan, and Phenylalanine Metabolism: 23, 24
- Transport: 23, 20
- tRNA charging: 22, 23
- Glycolysis / Gluconeogenesis: 22, 32
- Reactions with no subsystem: 19, 24
- Threonine and Lysine Metabolism: 18, 18
- Valine, leucine, and isoleucine metabolism: 16, 15
- Murein Biosynthesis: 15, 10
- Citric Acid Cycle: 14, 21
- Cysteine Metabolism: 14, 23
- Methionine Metabolism: 14, 13
- Glycine and Serine Metabolism: 14, 14
- Pentose phosphate pathway: 12, 12
- Pyruvate metabolism: 11, 23
- Nitrogen metabolism: 11, 17
- Histidine metabolism: 10, 9
- Methylglyoxal Metabolism: 9, 8
- Alanine and Aspartate Metabolism: 9, 12
- Folate Metabolism: 9, 10
- Anaplerotic Reactions: 8, 9
- Transport, periplasmatic: 6, 1
- Glutamate metabolism: 6, 10
- Glyoxylate Metabolism: 4, 4
- Lysine metabolism: 3, 3
- Alternate Carbon: 2, 1
- Biomass and maintenance functions: 2, 2
- ROS Detoxification: 2, 4
- Respiration: 2, 1
- Glycine, serine, alanine, and threonine metabolism: 2, 2
- penicillin breakdown: 2, 3
- Glycine, serine and threonine metabolism: 1, 1
- Alternate Carbon and Nitrogen source, Amines and Polyamines Metabolism: 1, 1
- Other Amino Acid Metabolism: 1, 1
- Sulfite metabolism: 1, 1
- Iron uptake and metabolism: 1, 3
- Glutathione metabolism: 1, 1
- Butanoate metabolism: 1, 2
- Ubiquinone and other terpenoid-quinone biosynthesis: 1, 1
- Selenoamino acid metabolism: 1, 1
- Sulfur metabolism: 1, 2
- Cofactor and Prosthetic Group Metabolism: 1, 4
- Nucleotides and nucleic acids: 1, 0
- Translation: 1, 1
- Fatty acid oxidation: 1, 1
- UREA CYCLE: 1, 3
- Purine synthesis: 1, 1
- Tryptophan metabolism: 1, 1
- Transport, extracellular: 1, 0
- Benzoate degradation: 1, 1
- Alternate Carbon source: 1, 1
- Aromatic Acid Breakdown: 1, 3
- Aminosugar metabolism: 1, 1
- Ubiquinone Biosynthesis: 1, 1
- Fructose and mannose metabolism: 1, 1
- Raffinose Metabolism: 1, 1
- Aminosugars metabolism: 1, 1

Biomass reaction E. coli biomass objective function (iJO1366) - WT - with 53.95 GAM estimate: 0.000223 10-Formyltetrahydrofolate [cytosol] + 0.000223 2-Demethylmenaquinol 8 [cytosol] + 2.5e-05 [2Fe-2S] iron-sulfur cluster [cytosol] + 0.000248 [4Fe-4S] iron-sulfur cluster [cytosol] + 0.000223 5-Methyltetrahydrofolate [cytosol] + 0.000279 Acetyl-CoA [cytosol] + 0.000223 Adenosylcobalamin [cytosol] + 0.499149 L-Alanine [cytosol] + 0.000223 S-Adenosyl-L-methionine [cytosol] + 0.28742 L-Arginine [cytosol] + 0.234232 L-Asparagine [cytosol] + 0.234232 L-Aspartate [cytosol] + 54.12 ATP [cytosol] + 0.000116 bis-molybdopterin guanine dinucleotide [cytosol] + 2e-06 Biotin [cytosol] + 0.004952 Calcium [cytosol] + 0.000223 chorismate [cytosol] + 0.004952 Chloride [cytosol] + 0.002944 cardiolipin (tetrahexadecanoyl, n-C16:0) [periplasm] + 0.00229 cardiolipin (tetrahexadec-9-enoyl, n-C16:1) [periplasm] + 0.00118 cardiolipin (tetraoctadec-11-enoyl, n-C18:1) [periplasm] + 0.000168 Coenzyme A [cytosol] + 2.4e-05 Co2+ [cytosol] + 0.008151 core oligosaccharide lipid A [extracellular space] + 0.129799 CTP [cytosol] + 0.000674 Cu2+ [cytosol] + 0.088988 L-Cysteine [cytosol] + 0.024805 dATP [cytosol] + 0.025612 dCTP [cytosol] + 0.025612 dGTP [cytosol] + 0.024805 dTTP [cytosol] + 0.000223 Enterochelin [cytosol] + 0.000223 Flavin adenine dinucleotide oxidized [cytosol] + 0.006388 Fe2+ [cytosol] + 0.007428 Fe3+ [cytosol] + 0.255712 L-Glutamine [cytosol] + 0.255712 L-Glutamate [cytosol] + 0.595297 Glycine [cytosol] + 0.154187 Glycogen [cytosol] + 0.000223 Reduced glutathione [cytosol] + 0.209121 GTP [cytosol] + 48.7529 H2O [cytosol] + 0.000223 Heme O [cytosol] + 0.092056 L-Histidine [cytosol] + 0.282306 L-Isoleucine [cytosol] + 0.18569 potassium [cytosol] + 0.437778 L-Leucine [cytosol] + 3e-06 lipoate (protein bound) [cytosol] + 0.333448 L-Lysine [cytosol] + 3.1e-05 Malonyl-CoA [cytosol] + 0.149336 L-Methionine [cytosol] + 0.008253 magnesium [cytosol] + 0.000223 5,10-Methylenetetrahydrofolate [cytosol] + 0.000658 Mn2+ [cytosol] + 7e-06 Molybdate [cytosol] + 7e-06 molybdopterin cytosine dinucleotide [cytosol] + 7e-06 molybdopterin guanine dinucleotide [cytosol] + 0.000223 Menaquinol 8 [cytosol] + 0.001345 two linked disacharide tripeptide murein units (uncrosslinked, middle of chain) [periplasm] + 0.000605 two disacharide linked murein units, tripeptide crosslinked tetrapeptide (A2pm->D-ala) (middle of chain) [periplasm] + 0.005381 two linked disacharide tetrapeptide murein units (uncrosslinked, middle of chain) [periplasm] + 0.005448 two disacharide linked murein units, tetrapeptide corsslinked tetrapeptide (A2pm->D-ala) (middle of chain) [periplasm] + 0.000673 three disacharide linked murein units (tetrapeptide crosslinked tetrapeptide (A2pm->D-ala) & tetrapeptide corsslinked tetrapeptide (A2pm->D-ala)) (middle of chain) [periplasm] + 0.001787 Nicotinamide adenine dinucleotide [cytosol] + 4.5e-05 Nicotinamide adenine dinucleotide - reduced [cytosol] + 0.000112 Nicotinamide adenine dinucleotide phosphate [cytosol] + 0.000335 Nicotinamide adenine dinucleotide phosphate - reduced [cytosol] + 0.012379 Ammonium [cytosol] + 0.000307 nickel [cytosol] + 0.012366 phosphatidylethanolamine (dihexadecanoyl, n-C16:0) [cytosol] + 0.031798 phosphatidylethanolamine (dihexadecanoyl, n-C16:0) [periplasm] + 0.009618 phosphatidylethanolamine (dihexadec-9enoyl, n-C16:1) [cytosol] + 0.024732 phosphatidylethanolamine (dihexadec-9enoyl, n-C16:1) [periplasm] + 0.004957 phosphatidylethanolamine (dioctadec-11-enoyl, n-C18:1) [cytosol] + 0.012747 phosphatidylethanolamine (dioctadec-11-enoyl, n-C18:1) [periplasm] + 0.005707 Phosphatidylglycerol (dihexadecanoyl, n-C16:0) [cytosol] + 0.004892 Phosphatidylglycerol (dihexadecanoyl, n-C16:0) [periplasm] + 0.004439 Phosphatidylglycerol (dihexadec-9-enoyl, n-C16:1) [cytosol] + 0.003805 Phosphatidylglycerol (dihexadec-9-enoyl, n-C16:1) [periplasm] + 0.002288 Phosphatidylglycerol (dioctadec-11-enoyl, n-C18:1) [cytosol] + 0.001961 Phosphatidylglycerol (dioctadec-11-enoyl, n-C18:1) [periplasm] + 0.180021 L-Phenylalanine [cytosol] + 0.000223 Protoheme [cytosol] + 0.214798 L-Proline [cytosol] + 0.03327 Putrescine [cytosol] + 0.000223 Pyridoxal 5'-phosphate [cytosol] + 0.000223 Ubiquinol-8 [cytosol] + 0.000223 Riboflavin [cytosol] + 0.209684 L-Serine [cytosol] + 0.000223 Siroheme [cytosol] + 0.004126 Sulfate [cytosol] + 0.006744 Spermidine [cytosol] + 9.8e-05 Succinyl-CoA [cytosol] + 0.000223 5,6,7,8-Tetrahydrofolate [cytosol] + 0.000223 Thiamine diphosphate [cytosol] + 0.246506 L-Threonine [cytosol] + 0.055234 L-Tryptophan [cytosol] + 0.133993 L-Tyrosine [cytosol] + 5.5e-05 Undecaprenyl diphosphate [cytosol] + 0.140101 UTP [cytosol] + 0.411184 L-Valine [cytosol] + 0.000324 Zinc [cytosol] => 53.95 ADP [cytosol] + 53.95 H+ [cytosol] + 53.9459 Phosphate [cytosol] + 0.749831 Diphosphate [cytosol]

Biomass reaction E. coli biomass objective function (iJO1366) - core - with 53.95 GAM estimate: 0.000223 10-Formyltetrahydrofolate [cytosol] + 2.6e-05 [2Fe-2S] iron-sulfur cluster [cytosol] + 0.000223 2-Octaprenyl-6-hydroxyphenol [cytosol] + 0.00026 [4Fe-4S] iron-sulfur cluster [cytosol] + 0.513689 L-Alanine [cytosol] + 0.000223 S-Adenosyl-L-methionine [cytosol] + 0.295792 L-Arginine [cytosol] + 0.241055 L-Asparagine [cytosol] + 0.241055 L-Aspartate [cytosol] + 54.1248 ATP [cytosol] + 0.000122 bis-molybdopterin guanine dinucleotide [cytosol] + 2e-06 Biotin [cytosol] + 0.005205 Calcium [cytosol] + 0.005205 Chloride [cytosol] + 0.000576 Coenzyme A [cytosol] + 2.5e-05 Co2+ [cytosol] + 0.133508 CTP [cytosol] + 0.000709 Cu2+ [cytosol] + 0.09158 L-Cysteine [cytosol] + 0.026166 dATP [cytosol] + 0.027017 dCTP [cytosol] + 0.027017 dGTP [cytosol] + 0.026166 dTTP [cytosol] + 0.000223 Flavin adenine dinucleotide oxidized [cytosol] + 0.006715 Fe2+ [cytosol] + 0.007808 Fe3+ [cytosol] + 0.26316 L-Glutamine [cytosol] + 0.26316 L-Glutamate [cytosol] + 0.612638 Glycine [cytosol] + 0.215096 GTP [cytosol] + 48.6015 H2O [cytosol] + 0.094738 L-Histidine [cytosol] + 0.290529 L-Isoleucine [cytosol] + 0.195193 potassium [cytosol] + 0.019456 KDO(2)-lipid IV(A) [extracellular space] + 0.450531 L-Leucine [cytosol] + 0.343161 L-Lysine [cytosol] + 0.153686 L-Methionine [cytosol] + 0.008675 magnesium [cytosol] + 0.000223 5,10-Methylenetetrahydrofolate [cytosol] + 0.000691 Mn2+ [cytosol] + 7e-06 Molybdate [cytosol] + 0.013894 two disacharide linked murein units, pentapeptide crosslinked tetrapeptide (A2pm->D-ala) (middle of chain) [periplasm] + 0.001831 Nicotinamide adenine dinucleotide [cytosol] + 0.000447 Nicotinamide adenine dinucleotide phosphate [cytosol] + 0.013013 Ammonium [cytosol] + 0.000323 nickel [cytosol] + 0.017868 phosphatidylethanolamine (dihexadecanoyl, n-C16:0) [cytosol] + 0.045946 phosphatidylethanolamine (dihexadecanoyl, n-C16:0) [periplasm] + 0.054154 phosphatidylethanolamine (dihexadec-9enoyl, n-C16:1) [cytosol] + 0.02106 phosphatidylethanolamine (dihexadec-9enoyl, n-C16:1) [periplasm] + 0.185265 L-Phenylalanine [cytosol] + 0.000223 Protoheme [cytosol] + 0.221055 L-Proline [cytosol] + 0.000223 Pyridoxal 5'-phosphate [cytosol] + 0.000223 Riboflavin [cytosol] + 0.215792 L-Serine [cytosol] + 0.000223 Siroheme [cytosol] + 0.004338 Sulfate [cytosol] + 0.000223 5,6,7,8-Tetrahydrofolate [cytosol] + 0.000223 Thiamine diphosphate [cytosol] + 0.253687 L-Threonine [cytosol] + 0.056843 L-Tryptophan [cytosol] + 0.137896 L-Tyrosine [cytosol] + 5.5e-05 Undecaprenyl diphosphate [cytosol] + 0.144104 UTP [cytosol] + 0.423162 L-Valine [cytosol] + 0.000341 Zinc [cytosol] => 53.95 ADP [cytosol] + 53.95 H+ [cytosol] + 53.9457 Phosphate [cytosol] + 0.773903 Diphosphate [cytosol]